Biosynthesis of type II polyketide products in Burkholderia gladioli (strain BSR3)
Subsystem of Path2Models BMID000000140602, a genome-scale metabolic model of Burkholderia gladioli (strain BSR3). It holds 2 reactions and 10 genes.
The model assigns no subsystems; reactions are grouped by the KEGG pathway of their KEGG reaction, so a group may be only a fragment of its pathway. Arrows are two-way because the pipeline did not curate directions.

1. 4-keto-anhydrotetracycline:FADH2 oxidoreductase (7-halogenating), EC 1.14.14.-
   2 H2O + FAD + 4-Dedimethylamine-4-oxo-anhydro-7-Cl-tetracycline <-> H(+) + FADH2 + dioxygen + Cl(-) + 4-Dedimethylamino-4-oxo-anhydrotetracycline  (intracellular)
   Genes: bgla_2g02310

2. FMNH2:NAD+ oxidoreductase, EC 1.5.1.-, 1.5.1.29, 1.5.1.39, 1.5.1.41, 1.5.1.42
   2 H(+) + NADH(2-) + flavin mononucleotide <-> FMNH2 + NAD(+)  (intracellular)
   Genes: bgla_2g06210 or bgla_2g16140 or MetaCyc_GHSQ_4075_MONOMER or MetaCyc_GHSQ_4733_MONOMER or MetaCyc_GHSQ_4971_MONOMER or MetaCyc_GHSQ_5036_MONOMER or MetaCyc_GHSQ_6464_MONOMER or MetaCyc_GHSQ_58_MONOMER or MetaCyc_GHSQ_2091_MONOMER

Genes: bgla_2g02310, bgla_2g06210, bgla_2g16140, MetaCyc_GHSQ_4075_MONOMER, MetaCyc_GHSQ_4733_MONOMER, MetaCyc_GHSQ_4971_MONOMER, MetaCyc_GHSQ_5036_MONOMER, MetaCyc_GHSQ_6464_MONOMER, MetaCyc_GHSQ_58_MONOMER, MetaCyc_GHSQ_2091_MONOMER